One subsystem of EMBL GEMs Rodentibacter pneumotropicus DSM 21403, a genome-scale metabolic model of Rodentibacter pneumotropicus DSM 21403: 3 reactions and 4 genes.
The model file names no subsystems; reactions are grouped by the subsystem or pathway that their identifiers have in BiGG, VMH, KEGG or MetaCyc, so a group may be only a fragment of its pathway.

1. Methylglyoxal synthase, EC 4.2.3.3
   Dihydroxyacetone phosphate → Methylglyoxal + Phosphate  (cytosol)
   Genes: mgsA (can also be spontaneous)

2. Lactoylglutathione lyase, EC 4.4.1.5
   Reduced glutathione + Methylglyoxal → (R)-S-Lactoylglutathione  (cytosol)
   Genes: gloA

3. Hydroxyacylglutathione hydrolase, EC 3.1.2.6
   H2O + (R)-S-Lactoylglutathione → Reduced glutathione + H+ + D-Lactate  (cytosol)
   Genes: gloB or TR34_RS05870

Genes: gloB, TR34_RS05870, gloA, mgsA

Subsystem: Methylglyoxal Metabolism